Caprolactam degradation in Rhodobacter capsulatus (strain ATCC BAA-309 / NBRC 16581 / SB1003)
Subsystem of Path2Models BMID000000141391, a genome-scale metabolic model of Rhodobacter capsulatus (strain ATCC BAA-309 / NBRC 16581 / SB1003). It holds 2 reactions and 4 genes.
The model assigns no subsystems; reactions are grouped by the KEGG pathway of their KEGG reaction, so a group may be only a fragment of its pathway. Arrows are two-way because the pipeline did not curate directions.

1. (S)-3-hydroxyacyl-CoA:NAD+ oxidoreductase, EC 1.1.1.157, 1.1.1.35
   H(+) + NADH(2-) + 3-oxoadipyl-CoA(5-) <-> 3-hydroxyadipyl-CoA + NAD(+)  (intracellular)
   Genes: RCAP_RS00710 or RCAP_RS02630 or MetaCyc_GJIY_531_MONOMER or MetaCyc_GJIY_2625_MONOMER
   KEGG R06941

2. (3S)-3-hydroxyacyl-CoA hydro-lyase, EC 4.2.1.17
   H2O + 2,3-didehydroadipoyl-CoA <-> 3-hydroxyadipyl-CoA  (intracellular)
   Genes: RCAP_RS02630
   KEGG R06942

Genes: RCAP_RS00710, RCAP_RS02630, MetaCyc_GJIY_531_MONOMER, MetaCyc_GJIY_2625_MONOMER